One subsystem of SRR9220588.asm1 (Gibbons-Lab/2021_microbiome_course_data), a genome-scale metabolic model of an organism or community that the file does not name: 105 reactions and 114 genes.
The model file names no subsystems; reactions are grouped by the subsystem or pathway that their identifiers have in BiGG, VMH, KEGG or MetaCyc, so a group may be only a fragment of its pathway.

1. Arsenate reductase, EC 1.20.4.1
   Arsenate + 2 Reduced glutathione + 2 H+ -> Arsenite + Oxidized glutathione + H2O  (cytosol)
   Genes: k141_132_38 or (k141_156_179 and k141_197_81)
   MetaNetX MNXR96113

2. Calcium (Ca+2) transport out via proton antiport (periplasm)
   Calcium [cytosol] + H+ [periplasm] -> Calcium [periplasm] + H+ [cytosol]
   Genes: k141_56_20
   MetaNetX MNXR96437

3. Calcium / sodium antiporter (1:1)
   Calcium [cytosol] + Sodium [periplasm] <-> Calcium [periplasm] + Sodium [cytosol]
   Genes: k141_49_27
   Rhea 29255, 29256; MetaNetX MNXR96460

4. Coprogen(Fe(III)) reductase
   2 Coprogen + Reduced FMN -> 2 Coprogen unloaded (no Fe(III)) + 2 Fe2+ + FMN C17H19N4O9P + 2 H+  (cytosol)
   MetaNetX MNXR96869

5. Coprogen unloaded secretion
   Coprogen unloaded (no Fe(III)) [cytosol] + H+ [periplasm] -> Coprogen unloaded (no Fe(III)) [periplasm] + H+ [cytosol]
   MetaNetX MNXR96872

6. Coprogen unloaded secretion (extracellular)
   Coprogen unloaded (no Fe(III)) [periplasm] + H+ [periplasm] -> Coprogen unloaded (no Fe(III)) [extracellular space] + H+ [cytosol]
   MetaNetX MNXR96871

7. Iron (Fe+2) transport out via proton antiport (periplasm)
   Fe2+ [cytosol] + H+ [periplasm] -> Fe2+ [periplasm] + H+ [cytosol]
   Genes: k141_74_16
   Rhea 29439, 29440; MetaNetX MNXR99506

8. Iron (II) transport via ABC system (periplasm)
   ATP [cytosol] + Fe2+ [periplasm] + H2O [cytosol] -> ADP [cytosol] + Fe2+ [cytosol] + H+ [cytosol] + Phosphate [cytosol]
   Genes: k141_156_68 or (k141_225_3 and k141_225_4 and k141_225_5 and k141_225_6)
   MetaNetX MNXR99504

9. Iron (II) transport in via proton symport (periplasm)
   Fe2+ [periplasm] + H+ [periplasm] -> Fe2+ [cytosol] + H+ [cytosol]
   Genes: k141_150_16
   Rhea 29579, 29580; MetaNetX MNXR99501

10. Iron (+2) transport in via permease (no H+)
   Fe2+ [periplasm] -> Fe2+ [cytosol]
   Genes: k141_43_34
   Rhea 28486, 28487; MetaNetX MNXR99505

11. Ferroxidase, EC 1.16.3.1
   4 Fe2+ + 4 H+ + O2 -> 4 Iron (Fe3+) + 2 H2O  (periplasm)
   Genes: k141_123_3 or k141_249_14
   Rhea 11148, 11149; KEGG R00078; MetaNetX MNXR99561

12. Iron (III) transport via ABC system (periplasm to cytoplasm), EC 3.6.3.30
   ATP [cytosol] + Iron (Fe3+) [periplasm] + H2O [cytosol] -> ADP [cytosol] + Iron (Fe3+) [cytosol] + H+ [cytosol] + Phosphate [cytosol]
   Genes: k141_52_65 or (k141_119_20 and k141_263_19) or (k141_263_19 and k141_273_43) or (k141_52_65 and k141_5_31)
   Rhea 12332, 12333; MetaNetX MNXR99525

13. Cuprous Oxidase (Cu+1), EC 1.16.3
   4 Cu+ + 4 H+ + O2 -> 4 Copper + 2 H2O  (periplasm)
   Genes: k141_249_14
   Rhea 30083, 30084; MetaNetX MNXR96948

14. Copper transport in via permease (no H+)
   Copper [periplasm] -> Copper [cytosol]
   Genes: k141_43_34
   Rhea 28703, 28704; MetaNetX MNXR96951

15. Copper (Cu+2) ABC transporter (periplasm), EC 3.6.3.4
   ATP [cytosol] + Copper [cytosol] + H2O [cytosol] -> ADP [cytosol] + Copper [periplasm] + H+ [cytosol] + Phosphate [cytosol]
   Genes: k141_108_33 or k141_156_128
   Rhea 10376, 10377; MetaNetX MNXR96950

16. Cyanide sulfurtransferase (periplasmic), EC 2.8.1.1
   Hydrogen cyanide + Thiosulfate -> H+ + Sulfite + Thiocyanate  (periplasm)
   Genes: k141_261_59 or k141_52_66
   Rhea 16881, 16882; KEGG R01931; MetaNetX MNXR138187

17. 23dhbsz3  Fe III import
   2-3-dihydroxybenzoylserine trimer-Fe-III [extracellular space] + H+ [periplasm] -> 2-3-dihydroxybenzoylserine trimer-Fe-III [periplasm] + H+ [cytosol]
   Genes: (k141_122_18 and k141_122_19 and k141_165_45 and k141_173_8) or (k141_122_18 and k141_122_19 and k141_173_8 and k141_199_22)
   MetaNetX MNXR97373

18. 23dhbsz3 Fe III transport via ABC system periplasm
   ATP [cytosol] + 2-3-dihydroxybenzoylserine trimer-Fe-III [periplasm] + H2O [cytosol] -> ADP [cytosol] + 2-3-dihydroxybenzoylserine trimer-Fe-III [cytosol] + H+ [cytosol] + Phosphate [cytosol]
   Genes: k141_165_36 and k141_165_38 and k141_165_39 and k141_165_40
   MetaNetX MNXR97371

19. Fe(III)-(2,3-dihydroxybenzoylserine)3 reductase via NADPH
   2 2-3-dihydroxybenzoylserine trimer-Fe-III + NADPH -> 2 2-3-dihydroxybenzoylserine trimer + 2 Fe2+ + 3 H+ + NADP+  (cytosol)
   Genes: k141_43_9

20. 23DHBS polymer hydrolase
   2-3-dihydroxybenzoylserine trimer + H2O -> 2-3-dihydroxybenzoylserine dimer + 2,3-dihydroxybenzoylserine + H+  (cytosol)
   Genes: k141_165_44
   MetaNetX MNXR97376

21. 23DHBS polymer hydrolase
   2-3-dihydroxybenzoylserine dimer + H2O -> 2 2,3-dihydroxybenzoylserine + H+  (cytosol)
   Genes: k141_165_44
   MetaNetX MNXR97375

22. Fe3dhbzs3 Fe III reduction and offloading
   FADH2 + 2 2-3-dihydroxybenzoylserine trimer-Fe-III -> 2 2-3-dihydroxybenzoylserine trimer + FAD + 2 Fe2+ + 4 H+  (cytosol)
   Genes: k141_165_44
   MetaNetX MNXR99539

23. Fe3dhbzs3 Fe III reduction and offloading
   2 2-3-dihydroxybenzoylserine trimer-Fe-III + Reduced FMN -> 2 2-3-dihydroxybenzoylserine trimer + 2 Fe2+ + FMN C17H19N4O9P + 4 H+  (cytosol)
   Genes: k141_165_44
   MetaNetX MNXR99540

24. Fe3dhbzs3 Fe III reduction and offloading
   2 2-3-dihydroxybenzoylserine trimer-Fe-III + Reduced riboflavin -> 2 2-3-dihydroxybenzoylserine trimer + 2 Fe2+ + 4 H+ + Riboflavin C17H20N4O6  (cytosol)
   Genes: k141_165_44
   MetaNetX MNXR99541

25. FMNH2-dependent monooxygenase, EC 1.14.14.5
   Reduced FMN + Isethionic acid + O2 -> FMN C17H19N4O9P + Glycolaldehyde + H2O + H+ + Sulfite  (cytosol)
   Genes: k141_19_27
   Rhea 29715, 29716; MetaNetX MNXR99485

26. FMNH2-dependent monooxygenase (methanesulfonate), EC 1.14.14.34, 1.14.14.5
   Reduced FMN + Methanesulfonate + O2 -> Formaldehyde + FMN C17H19N4O9P + H2O + H+ + Sulfite  (cytosol)
   Genes: k141_19_27
   Rhea 29307, 29308; KEGG R10206; MetaNetX MNXR99487

27. FMNH2-dependent monooxygenase (ethanesulfonate)
   Ethanesulfonate + Reduced FMN + O2 -> Acetaldehyde + FMN C17H19N4O9P + H2O + H+ + Sulfite  (cytosol)
   Genes: k141_19_27
   Rhea 29727, 29728; MetaNetX MNXR99489

28. FMNH2-dependent monooxygenase (butanesulfonate), EC 1.14.14.5
   Butanesulfonate + Reduced FMN + O2 -> Butanal + FMN C17H19N4O9P + H2O + H+ + Sulfite  (cytosol)
   Genes: k141_19_27
   MetaNetX MNXR99491

29. FMNH2-dependent monooxygenase (sulfoacetate)
   Reduced FMN + O2 + Sulfoacetate -> FMN C17H19N4O9P + Glyoxylate + H2O + H+ + Sulfite  (cytosol)
   Genes: k141_19_27
   Rhea 29311, 29312; MetaNetX MNXR99495

30. Ferric-dicitrate reductase via nadph
   2 Fe(III)dicitrate + NADPH -> 4 Citrate + 2 Fe2+ + H+ + NADP+  (cytosol)
   Genes: k141_43_9

31. Iron transport from ferric-dicitrate via ABC system (periplasm)
   ATP [cytosol] + Fe(III)dicitrate [periplasm] + H2O [cytosol] -> ADP [cytosol] + 2 Citrate [cytosol] + Iron (Fe3+) [cytosol] + H+ [cytosol] + Phosphate [cytosol]
   Genes: k141_31_18 or (k141_137_10 and k141_165_40) or (k141_40_33 and k141_40_34) or (k141_31_18 and k141_31_19 and k141_31_20)
   MetaNetX MNXR99508

32. Ferric 2,3-dihydroxybenzoylserine transport via ABC system (periplasm)
   ATP [cytosol] + Ferric 2,3-dihydroxybenzoylserine [periplasm] + H2O [cytosol] -> ADP [cytosol] + Ferric 2,3-dihydroxybenzoylserine [cytosol] + H+ [cytosol] + Phosphate [cytosol]
   Genes: k141_165_36 and k141_165_38 and k141_165_39 and k141_165_40
   MetaNetX MNXR99511

33. Release of Fe(III) from ferric 2,3-dihydroxybenzoylserine
   Ferric 2,3-dihydroxybenzoylserine -> 2,3-dihydroxybenzoylserine + Iron (Fe3+)  (cytosol)
   MetaNetX MNXR99510

34. Ferric-dicitrate transport via ABC system (periplasm)
   ATP [cytosol] + Fe(III)hydroxamate [periplasm] + H2O [cytosol] -> ADP [cytosol] + Fe(III)hydroxamate [cytosol] + H+ [cytosol] + Phosphate [cytosol]
   Genes: k141_31_18 and k141_31_19 and k141_31_20
   MetaNetX MNXR99519

35. Fe(III)hydroxamate reductase
   2 Fe(III)hydroxamate + Reduced FMN -> 2 Fe2+ + 2 Fe(III)hydoxamate, unloaded + FMN C17H19N4O9P + 2 H+  (cytosol)
   MetaNetX MNXR99515

36. Fe(III)hydroxamate unloaded secretion
   Fe(III)hydoxamate, unloaded [cytosol] + H+ [periplasm] -> Fe(III)hydoxamate, unloaded [periplasm] + H+ [cytosol]
   MetaNetX MNXR99517

37. Fe(III)hydroxamate unloaded secretion (extracellular)
   Fe(III)hydoxamate, unloaded [periplasm] + H+ [periplasm] -> Fe(III)hydoxamate, unloaded [extracellular space] + H+ [cytosol]
   MetaNetX MNXR99518

38. Fe-enterobactin transport via ABC system (periplasm), EC 3.6.3.34
   ATP [cytosol] + Fe-enterobactin [periplasm] + H2O [cytosol] -> ADP [cytosol] + Fe-enterobactin [cytosol] + H+ [cytosol] + Phosphate [cytosol]
   Genes: k141_165_36 and k141_165_38 and k141_165_39 and k141_165_40
   MetaNetX MNXR99546

39. Enterochelin Esterase (Fe containing)
   Fe-enterobactin + 3 H2O -> 3 2,3-dihydroxybenzoylserine + Iron (Fe3+) + 2 H+  (cytosol)
   Genes: k141_165_44
   Rhea 30111, 30112; MetaNetX MNXR97935

40. Enterochelin Esterase (Fe containing)
   Fe-enterobactin + H2O + H+ -> 2-3-dihydroxybenzoylserine trimer-Fe-III  (cytosol)
   Genes: k141_165_44

41. Fe-enterobactin reduction (Fe(III)-unloading)
   FADH2 + 2 Fe-enterobactin -> 2 Enterochelin + FAD + 2 Fe2+ + 2 H+  (cytosol)
   Genes: k141_165_44
   MetaNetX MNXR99543

42. Enterochelin Esterase, EC 3.1.1
   Enterochelin + 3 H2O -> 3 2,3-dihydroxybenzoylserine + 2 H+  (cytosol)
   Genes: k141_165_44
   Rhea 28018, 28019; MetaNetX MNXR97934

43. Enterobactin hydrolase
   Enterochelin + H2O -> 2-3-dihydroxybenzoylserine trimer  (cytosol)
   Genes: k141_165_44
   MetaNetX MNXR97938

44. Fe-enterobactin reduction (Fe(III)-unloading)
   2 Fe-enterobactin + Reduced FMN -> 2 Enterochelin + 2 Fe2+ + FMN C17H19N4O9P + 2 H+  (cytosol)
   Genes: k141_165_44
   MetaNetX MNXR99544

45. Fe-enterobactin reduction (Fe(III)-unloading)
   2 Fe-enterobactin + Reduced riboflavin -> 2 Enterochelin + 2 Fe2+ + 2 H+ + Riboflavin C17H20N4O6  (cytosol)
   Genes: k141_165_44
   MetaNetX MNXR99545

46. Fe-enterobactin reduction via nadph
   2 Fe-enterobactin + NADPH -> 2 Enterochelin + 2 Fe2+ + H+ + NADP+  (cytosol)
   Genes: k141_43_9

47. Enterochelin transport (secretion periplasm)
   Enterochelin [periplasm] + H+ [periplasm] -> Enterochelin [extracellular space] + H+ [cytosol]
   Genes: k141_43_41
   MetaNetX MNXR99548

48. Ferroxamine transport via ABC system (periplasm)
   ATP [cytosol] + Generic ferrioxamine-Fe-III [periplasm] + H2O [cytosol] -> ADP [cytosol] + Generic ferrioxamine-Fe-III [cytosol] + H+ [cytosol] + Phosphate [cytosol]
   Genes: k141_31_18 or (k141_40_33 and k141_40_34) or (k141_31_18 and k141_31_19 and k141_31_20)
   MetaNetX MNXR143100

49. Ferroxamine reductase
   FADH2 + 2 Generic ferrioxamine-Fe-III -> FAD + 2 Fe2+ + 2 Ferroxamine minus Fe(3) + 2 H+  (cytosol)
   Genes: k141_119_45 or k141_78_89
   MetaNetX MNXR143097

50. Ferroxamine (minus Fe3) secretion (to periplasm)
   Ferroxamine minus Fe(3) [cytosol] + H+ [periplasm] -> Ferroxamine minus Fe(3) [periplasm] + H+ [cytosol]
   MetaNetX MNXR99555

51. Ferroxamine (minus Fe3) secretion (to extracellular)
   Ferroxamine minus Fe(3) [periplasm] + H+ [periplasm] -> Ferroxamine minus Fe(3) [extracellular space] + H+ [cytosol]
   MetaNetX MNXR99554

52. Ferroxamine reductase
   2 Generic ferrioxamine-Fe-III + Reduced FMN -> 2 Fe2+ + 2 Ferroxamine minus Fe(3) + FMN C17H19N4O9P + 2 H+  (cytosol)
   Genes: k141_119_45 or k141_78_89
   MetaNetX MNXR143098

53. Ferroxamine reductase
   2 Generic ferrioxamine-Fe-III + Reduced riboflavin -> 2 Fe2+ + 2 Ferroxamine minus Fe(3) + 2 H+ + Riboflavin C17H20N4O6  (cytosol)
   Genes: k141_119_45 or k141_78_89
   MetaNetX MNXR143099

54. Mercury (Hg+2) ABC transporter (periplasm)
   ATP [cytosol] + H2O [cytosol] + Mercury charged 2 [cytosol] -> ADP [cytosol] + H+ [cytosol] + Mercury charged 2 [periplasm] + Phosphate [cytosol]
   Genes: k141_156_128
   MetaNetX MNXR100623

55. Mercury (Hg+2) transport out via proton antiport (periplasm)
   H+ [periplasm] + Mercury charged 2 [cytosol] -> H+ [cytosol] + Mercury charged 2 [periplasm]
   Genes: k141_74_16
   MetaNetX MNXR100624

56. Magnesium (+2) transport in via diffusion
   Magnesium [periplasm] -> Magnesium [cytosol]
   Genes: k141_261_85 or k141_78_50
   Rhea 29827, 29828; MetaNetX MNXR101507

57. Magnesium (Mg+2) ABC transporter (ubtake, periplasm), EC 3.6.3.2
   ATP [cytosol] + H2O [cytosol] + Magnesium [periplasm] -> ADP [cytosol] + H+ [cytosol] + Magnesium [cytosol] + Phosphate [cytosol]
   Genes: k141_137_12 or k141_207_9
   Rhea 10260, 10261; MetaNetX MNXR101505

58. Molybdate transport via ABC system (periplasm), EC 3.6.3.29
   ATP [cytosol] + H2O [cytosol] + Molybdate [periplasm] -> ADP [cytosol] + H+ [cytosol] + Molybdate [cytosol] + Phosphate [cytosol]
   Genes: k141_275_15 or (k141_275_15 and k141_275_16) or (k141_263_19 and k141_263_20 and k141_263_21) or (k141_275_14 and k141_275_15 and k141_275_16) or (k141_263_19 and k141_263_20 and k141_263_21 and k141_263_22) or (k141_263_19 and k141_263_20 and k141_263_21 and k141_74_19)
   Rhea 22020, 22021; MetaNetX MNXR101689

59. Nitrious oxide transport (diffusion)
   Nitrous oxide [periplasm] <-> Nitrous oxide [cytosol]
   Genes: none (spontaneous)
   MetaNetX MNXR101797

60. Sodium proton antiporter (H:NA is 1.5) (periplasm)
   3 H+ [periplasm] + 2 Sodium [cytosol] -> 3 H+ [cytosol] + 2 Sodium [periplasm]
   Genes: k141_40_18
   Rhea 29247, 29248; MetaNetX MNXR101914

61. Sodium proton antiporter (H:NA is 2) (periplasm)
   2 H+ [periplasm] + Sodium [cytosol] -> 2 H+ [cytosol] + Sodium [periplasm]
   Genes: k141_273_95
   Rhea 29251, 29252; MetaNetX MNXR101915

62. Sodium transport out via proton antiport (cytoplasm to periplasm)
   H+ [periplasm] + Sodium [cytosol] -> H+ [cytosol] + Sodium [periplasm]
   Genes: k141_156_13 or k141_244_2 or k141_275_98 or k141_40_25 or k141_56_20 or k141_77_50
   Rhea 29419, 29420; MetaNetX MNXR101803

63. Ammonia reversible transport (periplasm)
   Ammonium [periplasm] <-> Ammonium [cytosol]
   Genes: k141_217_10 (can also be spontaneous)
   Rhea 28747, 28748; MetaNetX MNXR101950

64. NO transport (diffusion)
   Nitric oxide [periplasm] <-> Nitric oxide [cytosol]
   Genes: none (spontaneous)
   MetaNetX MNXR101998

65. O2 transport via diffusion (periplasm)
   O2 [periplasm] <-> O2 [cytosol]
   Genes: none (spontaneous)
   MetaNetX MNXR102090

66. Phosphate reversible transport via symport (periplasm)
   H+ [periplasm] + Phosphate [periplasm] -> H+ [cytosol] + Phosphate [cytosol]
   Genes: k141_122_2 or k141_156_158
   Rhea 29939, 29940; MetaNetX MNXR102872

67. Phosphate export via facillated diffusion (periplasm)
   Phosphate [cytosol] -> Phosphate [periplasm]
   Genes: k141_87_9

68. Phosphate transport via ABC system (uptake, periplasm), EC 3.6.3.27
   ATP [cytosol] + H2O [cytosol] + Phosphate [periplasm] -> ADP [cytosol] + H+ [cytosol] + 2 Phosphate [cytosol]
   Genes: (k141_23_24 and k141_23_25 and k141_23_26) or (k141_23_23 and k141_23_24 and k141_23_25 and k141_23_26) or (k141_156_86 and k141_23_23 and k141_23_24 and k141_23_25 and k141_23_26)
   Rhea 24440, 24441; MetaNetX MNXR102870

69. Salmochelin S4 Fe III transport via ABC system periplasm
   ATP [cytosol] + H2O [cytosol] + Salmochelin-S4-Fe-III [periplasm] -> ADP [cytosol] + H+ [cytosol] + Phosphate [cytosol] + Salmochelin-S4-Fe-III [cytosol]
   Genes: k141_165_36 and k141_165_38 and k141_165_39 and k141_165_40
   MetaNetX MNXR104256

70. Salmochelin S4 Fe III reduction Fe III unloading
   Reduced FMN + 2 Salmochelin-S4-Fe-III -> 2 Fe2+ + FMN C17H19N4O9P + 4 H+ + 2 Salmochelin-S4  (cytosol)
   MetaNetX MNXR104254

71. Salmochelin S4 transport secretion periplasm
   H+ [periplasm] + Salmochelin-S4 [periplasm] -> H+ [cytosol] + Salmochelin-S4 [extracellular space]
   MetaNetX MNXR104261

72. Selenite transport via diffusion, cytosol
   Selenite [extracellular space] <-> Selenite [cytosol]
   Rhea 34891, 34892; MetaNetX MNXR104325

73. Selenatenate transport via ABC system (periplasm)
   ATP [cytosol] + H2O [cytosol] + Selenate [periplasm] -> ADP [cytosol] + H+ [cytosol] + Phosphate [cytosol] + Selenate [cytosol]
   Genes: (k141_19_25 and k141_19_26 and k141_19_28) or (k141_237_20 and k141_237_21 and k141_237_22) or (k141_263_19 and k141_263_21 and k141_74_19) or (k141_263_19 and k141_263_20 and k141_263_21 and k141_263_22) or (k141_263_19 and k141_263_20 and k141_263_21 and k141_74_19)

74. Selenate reductase
   Menaquinol 8 + Selenate -> H2O + Menaquinone 8 + Selenite  (cytosol)
   Genes: k141_220_5 or (k141_103_22 and k141_103_23) or (k141_103_22 and k141_103_23 and k141_103_24 and k141_103_25)
   Rhea 34939, 34940; MetaNetX MNXR104323

75. Selenate transport via proton symport (periplasm)
   2 H+ [periplasm] + Selenate [periplasm] -> 2 H+ [cytosol] + Selenate [cytosol]
   Genes: k141_263_19 and k141_263_20 and k141_263_21 and k141_263_22
   MetaNetX MNXR104328

76. Selenite ABC transporter (periplasm)
   ATP [cytosol] + H2O [cytosol] + Selenite [periplasm] -> ADP [cytosol] + H+ [cytosol] + Phosphate [cytosol] + Selenite [cytosol]
   Genes: (k141_263_19 and k141_263_20 and k141_263_21 and k141_263_22) or (k141_263_19 and k141_263_20 and k141_263_21 and k141_74_19)

77. Selenite transport via proton symport (periplasm)
   H+ [periplasm] + Selenite [periplasm] -> H+ [cytosol] + Selenite [cytosol]
   Genes: k141_263_19 and k141_263_20 and k141_263_21 and k141_263_22
   MetaNetX MNXR104445

78. Sulfate transport in via proton symport (periplasm to cytoplasm)
   H+ [periplasm] + Sulfate [periplasm] -> H+ [cytosol] + Sulfate [cytosol]
   Genes: k141_152_10 or k141_263_11
   Rhea 28574, 28575; MetaNetX MNXR104466

79. Sulfate transport via ABC system (periplasm), EC 3.6.3.25
   ATP [cytosol] + H2O [cytosol] + Sulfate [periplasm] -> ADP [cytosol] + H+ [cytosol] + Phosphate [cytosol] + Sulfate [cytosol]
   Genes: (k141_263_19 and k141_263_20 and k141_263_21) or (k141_275_14 and k141_275_15 and k141_275_16) or (k141_263_19 and k141_263_20 and k141_263_21 and k141_263_22) or (k141_263_19 and k141_263_20 and k141_263_21 and k141_74_19)
   Rhea 10192, 10193; MetaNetX MNXR104655

80. Thiosulfate transport via ABC system (periplasm), EC 3.6.3.25
   ATP [cytosol] + H2O [cytosol] + Thiosulfate [periplasm] -> ADP [cytosol] + H+ [cytosol] + Phosphate [cytosol] + Thiosulfate [cytosol]
   Genes: (k141_263_19 and k141_263_20 and k141_263_21) or (k141_263_19 and k141_263_20 and k141_263_21 and k141_263_22) or (k141_263_19 and k141_263_20 and k141_263_21 and k141_74_19)
   Rhea 29871, 29872; MetaNetX MNXR104964

81. Cadmium (Cd+2) ABC transporter (periplasm), EC 3.6.3.3, 3.6.3.46
   ATP [cytosol] + Cadmium [cytosol] + H2O [cytosol] -> ADP [cytosol] + Cadmium [periplasm] + H+ [cytosol] + Phosphate [cytosol]
   Genes: k141_156_128
   Rhea 12132, 12133; MetaNetX MNXR96495

82. Cadmium (+2) transport in via permease (no H+)
   Cadmium [periplasm] -> Cadmium [cytosol]
   Genes: k141_43_34
   Rhea 28707, 28708; MetaNetX MNXR96499

83. Cadmium (Cd+2) transport out via proton antiport (periplasm)
   Cadmium [cytosol] + H+ [periplasm] -> Cadmium [periplasm] + H+ [cytosol]
   Genes: k141_275_3 or k141_74_16
   Rhea 28739, 28740; MetaNetX MNXR96497

84. Chloride transport out via proton antiport (2:1) (periplasm)
   2 Chloride [cytosol] + H+ [periplasm] -> 2 Chloride [periplasm] + H+ [cytosol]
   Genes: k141_103_20 or k141_31_22
   Rhea 29567, 29568; MetaNetX MNXR96796

85. Chloride ion transport in via diffusion (periplasm)
   Chloride [periplasm] -> Chloride [cytosol]
   Genes: k141_103_20

86. Cobalt (Co+2) ABC transporter (periplasm)
   ATP [cytosol] + Co2+ [cytosol] + H2O [cytosol] -> ADP [cytosol] + Co2+ [periplasm] + H+ [cytosol] + Phosphate [cytosol]
   Genes: k141_156_128 or (k141_206_10 and k141_208_14)
   Rhea 32779, 32780; MetaNetX MNXR96819

87. Cobalt transport in via permease (no H+)
   Co2+ [periplasm] -> Co2+ [cytosol]
   Genes: k141_261_85 or k141_43_34 or k141_78_50
   Rhea 28578, 28579; MetaNetX MNXR96821

88. Cobalt (Co+2) transport out via proton antiport (periplasm)
   Co2+ [cytosol] + H+ [periplasm] -> Co2+ [periplasm] + H+ [cytosol]
   Genes: k141_275_3 or k141_74_16
   MetaNetX MNXR96820

89. Cobalt II transport via ABC system periplasm I
   ATP [cytosol] + Co2+ [periplasm] + H2O [cytosol] -> ADP [cytosol] + Co2+ [cytosol] + H+ [cytosol] + Phosphate [cytosol]
   Genes: k141_128_10 or k141_206_10 or (k141_206_10 and k141_208_14)
   Rhea 32779, 32780; MetaNetX MNXR96862

90. Potassium ABC transporter (periplasm), EC 3.6.3.10, 3.6.3.12
   ATP [cytosol] + H2O [cytosol] + Potassium [periplasm] -> ADP [cytosol] + H+ [cytosol] + Potassium [cytosol] + Phosphate [cytosol]
   Genes: (k141_240_48 and k141_240_49 and k141_240_50) or (k141_240_47 and k141_240_48 and k141_240_49 and k141_240_50)
   Rhea 16777, 16778; MetaNetX MNXR100657

91. Potassium transport out via proton antiport (periplasm)
   H+ [periplasm] + Potassium [cytosol] -> H+ [cytosol] + Potassium [periplasm]
   Genes: k141_156_13 or k141_244_2 or k141_273_64 or k141_275_98 or k141_40_25 or k141_56_20 or k141_77_22
   Rhea 29467, 29468; MetaNetX MNXR100939

92. Potassium transport in via proton symport (periplasm)
   H+ [periplasm] + Potassium [periplasm] -> H+ [cytosol] + Potassium [cytosol]
   Genes: k141_123_37 or k141_142_13 or k141_75_1 or (k141_123_37 and k141_261_42) or (k141_123_37 and k141_78_94) or (k141_123_37 and k141_261_42 and k141_78_94)
   Rhea 28490, 28491; MetaNetX MNXR100951

93. Manganese (Mn+2) transport out via proton antiport (periplasm)
   H+ [periplasm] + Manganese [cytosol] -> H+ [cytosol] + Manganese [periplasm]
   Genes: k141_275_3 or k141_74_16
   MetaNetX MNXR101669

94. Manganese transport in via permease (no H+)
   Manganese [periplasm] -> Manganese [cytosol]
   Genes: k141_43_34
   Rhea 28699, 28700; MetaNetX MNXR101670

95. Manganese Mn2 transport via ABC system periplasm, EC 3.6.3.35
   ATP [cytosol] + H2O [cytosol] + Manganese [periplasm] -> ADP [cytosol] + H+ [cytosol] + Manganese [cytosol] + Phosphate [cytosol]
   Genes: k141_272_45 or (k141_225_4 and k141_272_46) or (k141_225_3 and k141_225_4 and k141_225_5) or (k141_225_3 and k141_225_4 and k141_225_5 and k141_225_6)
   Rhea 17365, 17366; MetaNetX MNXR101680

96. Nickle (Ni+2) ABC transporter (periplasm), EC 3.6.3.24
   ATP [cytosol] + H2O [cytosol] + Nickel [cytosol] -> ADP [cytosol] + H+ [cytosol] + Nickel [periplasm] + Phosphate [cytosol]
   Genes: k141_156_128 or k141_156_139 or k141_156_140
   Rhea 15557, 15558; MetaNetX MNXR101955

97. Nickel (+2) transport in via permease (no H+)
   Nickel [periplasm] -> Nickel [cytosol]
   Genes: k141_261_85 or k141_78_50
   Rhea 29831, 29832; MetaNetX MNXR101958

98. Nickle (Ni+2) transport out via proton antiport (periplasm)
   H+ [periplasm] + Nickel [cytosol] -> H+ [cytosol] + Nickel [periplasm]
   Genes: k141_275_3 or k141_74_16
   MetaNetX MNXR101956

99. Nickel transport via ABC system (uptake, periplasm), EC 3.6.3.24
   ATP [cytosol] + H2O [cytosol] + Nickel [periplasm] -> ADP [cytosol] + H+ [cytosol] + Nickel [cytosol] + Phosphate [cytosol]
   Genes: k141_156_136 or k141_207_9 or (k141_206_10 and k141_208_14) or (k141_156_136 and k141_156_137 and k141_156_138 and k141_156_139 and k141_156_140)
   Rhea 15557, 15558; MetaNetX MNXR101959

100. Nitrite transport in via proton symport, reversible (periplasm)
   H+ [periplasm] + Nitrite [periplasm] -> H+ [cytosol] + Nitrite [cytosol]
   Genes: k141_121_5 or k141_148_13 or k141_156_30 or k141_56_12
   MetaNetX MNXR101984

101. Nitrate transport in via nitrite antiport (periplasm)
   Nitrite [cytosol] + Nitrate [periplasm] -> Nitrite [periplasm] + Nitrate [cytosol]
   Genes: k141_121_5 or k141_56_12
   Rhea 28743, 28744; MetaNetX MNXR101995

102. Zinc (Zn+2) ABC transporter, efflux (periplasm), EC 3.6.3.5
   ATP [cytosol] + H2O [cytosol] + Zinc [cytosol] -> ADP [cytosol] + H+ [cytosol] + Phosphate [cytosol] + Zinc [periplasm]
   Genes: k141_156_128
   Rhea 20621, 20622; MetaNetX MNXR105277

103. Zinc transport in via permease (no H+)
   Zinc [periplasm] -> Zinc [cytosol]
   Genes: k141_43_34
   Rhea 29351, 29352; MetaNetX MNXR105280

104. Zinc (Zn+2) transport out via proton antiport (periplasm)
   H+ [periplasm] + Zinc [cytosol] -> H+ [cytosol] + Zinc [periplasm]
   Genes: k141_275_3 or k141_74_16
   Rhea 28839, 28840; MetaNetX MNXR105278

105. Zinc (Zn+2) transport via ABC system (periplasm), EC 3.6.3.5
   ATP [cytosol] + H2O [cytosol] + Zinc [periplasm] -> ADP [cytosol] + H+ [cytosol] + Phosphate [cytosol] + Zinc [cytosol]
   Genes: k141_272_45 or (k141_225_4 and k141_272_46) or (k141_272_44 and k141_272_46) or (k141_272_44 and k141_272_45 and k141_272_46)
   Rhea 29795, 29796; MetaNetX MNXR105281

Subsystem: Inorganic Ion Transport and Metabolism